Fatty acid biosynthesis in an organism or community that the file does not name
Subsystem of Lachnoclostridium_1 (cgj-tang/MAMBO_MCMC_run), a genome-scale metabolic model of an organism or community that the file does not name. It holds 24 reactions and 7 genes.
The model file names no subsystems; reactions are grouped by the subsystem or pathway that their identifiers have in BiGG, VMH, KEGG or MetaCyc, so a group may be only a fragment of its pathway.

- D-3-Hydroxyhexanoyl-[acp] <=> H2O + (2E)-Hexenoyl-[acp] in the cytosol_0. (3R)-3-Hydroxybutanoyl-[acyl-carrier-protein] hydro-lyase (EC 2.3.1.85, 2.3.1.86, 4.2.1.58), encoded by kb|g.1050.peg.3000.
- NADP + (R)-3-Hydroxyoctanoyl-[acyl-carrier protein] <=> NADPH + H+ + 3-oxooctanoyl-acp in the cytosol_0. (3R)-3-Hydroxyoctanoyl-[acyl-carrier-protein]:NADP+ oxidoreductase (EC 1.1.1.100, 2.3.1.85, 2.3.1.86), encoded by (kb|g.1050.peg.401) or (kb|g.1050.peg.3239) or (kb|g.1050.peg.3987) or (kb|g.1050.peg.3603).
- HMA <=> H2O + (2E)-Tetradecenoyl-[acp] in the cytosol_0. (3R)-3-Hydroxypalmitoyl-[acyl-carrier-protein] hydro-lyase (EC 2.3.1.85, 2.3.1.86, 4.2.1.59), encoded by kb|g.1050.peg.3000.
- (R)-3-Hydroxyoctanoyl-[acyl-carrier protein] <=> H2O + (2E)-Octenoyl-[acp] in the cytosol_0. (3R)-3-Hydroxybutanoyl-[acyl-carrier-protein] hydro-lyase (EC 2.3.1.85, 2.3.1.86, 4.2.1.58), encoded by kb|g.1050.peg.3000.
- NADP + HMA <=> NADPH + H+ + 3-oxotetradecanoyl-acp in the cytosol_0. (3R)-3-Hydroxytetradecanoyl-[acyl-carrier-protein]:NADP+ (EC 1.1.1.100, 2.3.1.85, 2.3.1.86), encoded by (kb|g.1050.peg.401) or (kb|g.1050.peg.3239) or (kb|g.1050.peg.3987) or (kb|g.1050.peg.3603).
- CoA + hexadecanoyl-acp <=> Palmitoyl-CoA + ACP in the cytosol_0. hexadecanoyl-ACP:[acyl-carrier-protein] transferase, encoded by kb|g.1050.peg.3968.
- Malonyl-CoA + ACP <=> CoA + Malonyl-acyl-carrierprotein- in the cytosol_0. malonyl-ACP:[acyl-carrier-protein] transferase (EC 2.3.1.39, 2.3.1.85, 2.3.1.86), encoded by kb|g.1050.peg.3968.
- H+ + Butyryl-ACP + Malonyl-acyl-carrierprotein- => CO2 + 3-Oxohexanoyl-[acp] + ACP in the cytosol_0. butyryl-[acyl-carrier protein]:malonyl-[acyl-carrier-protein] (EC 2.3.1.179, 2.3.1.180, 2.3.1.41), encoded by unknown gene and (kb|g.1050.peg.3695).
- NADP + D-3-Hydroxyhexanoyl-[acp] <=> NADPH + H+ + 3-Oxohexanoyl-[acp] in the cytosol_0. (3R)-3-Hydroxyhexanoyl-[acyl-carrier-protein]:NADP+ oxidoreductase (EC 1.1.1.100, 2.3.1.85, 2.3.1.86), encoded by (kb|g.1050.peg.401) or (kb|g.1050.peg.3239) or (kb|g.1050.peg.3987) or (kb|g.1050.peg.3603).
- Acetyl-CoA + ACP <=> CoA + Acetyl-ACP in the cytosol_0. acetyl-CoA:[acyl-carrier-protein] S-acetyltransferase (EC 2.3.1.179, 2.3.1.180, 2.3.1.38), encoded by unknown gene and (kb|g.1050.peg.3695).
- H+ + Malonyl-acyl-carrierprotein- + Acetyl-ACP => CO2 + Acetoacetyl-ACP + ACP in the cytosol_0. Acyl-[acyl-carrier-protein]:malonyl-[acyl-carrier-protein] (EC 2.3.1.179, 2.3.1.180, 2.3.1.41), encoded by unknown gene and (kb|g.1050.peg.3695).
- NADP + (R)-3-Hydroxybutanoyl-[acyl-carrier protein] <=> NADPH + H+ + Acetoacetyl-ACP in the cytosol_0. (3R)-3-Hydroxybutanoyl-[acyl-carrier protein]:NADP+ oxidoreductase (EC 1.1.1.100, 2.3.1.85, 2.3.1.86), encoded by (kb|g.1050.peg.401) or (kb|g.1050.peg.3239) or (kb|g.1050.peg.3987) or (kb|g.1050.peg.3603).
- H+ + Hexanoyl-ACP + Malonyl-acyl-carrierprotein- => CO2 + 3-oxooctanoyl-acp + ACP in the cytosol_0. hexanoyl-[acyl-carrier protein]:malonyl-[acyl-carrier-protein] (EC 2.3.1.179, 2.3.1.180, 2.3.1.41), encoded by unknown gene and (kb|g.1050.peg.3695).
- H+ + Dodecanoyl-ACP + Malonyl-acyl-carrierprotein- => CO2 + 3-oxotetradecanoyl-acp + ACP in the cytosol_0. dodecanoyl-[acyl-carrier-protein]:malonyl-[acyl-carrier-protein] (EC 2.3.1.179, 2.3.1.180, 2.3.1.41), encoded by unknown gene and (kb|g.1050.peg.3695).
- H+ + Decanoyl-ACP + Malonyl-acyl-carrierprotein- => CO2 + 3-oxododecanoyl-acp + ACP in the cytosol_0. Decanoyl-[acyl-carrier protein]:malonyl-[acyl-carrier-protein] (EC 2.3.1.179, 2.3.1.180, 2.3.1.41), encoded by unknown gene and (kb|g.1050.peg.3695).
- NADP + D-3-Hydroxydodecanoyl-[acp] <=> NADPH + H+ + 3-oxododecanoyl-acp in the cytosol_0. (3R)-3-Hydroxydodecanoyl-[acyl-carrier-protein]:NADP+ oxidoreductase (EC 1.1.1.100, 2.3.1.85, 2.3.1.86), encoded by (kb|g.1050.peg.401) or (kb|g.1050.peg.3239) or (kb|g.1050.peg.3987) or (kb|g.1050.peg.3603).
- H+ + Myristoyl-ACP + Malonyl-acyl-carrierprotein- => CO2 + 3-oxohexadecanoyl-acp + ACP in the cytosol_0. Tetradecanoyl-[acyl-carrier protein]:malonyl-[acyl-carrier-protein] (EC 2.3.1.179, 2.3.1.180, 2.3.1.41), encoded by unknown gene and (kb|g.1050.peg.3695).
- NADP + R-3-hydroxypalmitoyl-acyl-carrierprotein- <=> NADPH + H+ + 3-oxohexadecanoyl-acp in the cytosol_0. (3R)-3-Hydroxypalmitoyl-[acyl-carrier-protein]:NADP+ oxidoreductase (EC 1.1.1.100, 2.3.1.85, 2.3.1.86), encoded by (kb|g.1050.peg.401) or (kb|g.1050.peg.3239) or (kb|g.1050.peg.3987) or (kb|g.1050.peg.3603).
- H+ + Octanoyl-ACP + Malonyl-acyl-carrierprotein- => CO2 + 3-oxodecanoyl-acp + ACP in the cytosol_0. Octanoyl-[acyl-carrier protein]:malonyl-[acyl-carrier-protein] (EC 2.3.1.179, 2.3.1.180, 2.3.1.41), encoded by unknown gene and (kb|g.1050.peg.3695).
- NADP + (R)-3-Hydroxydecanoyl-[acyl-carrier protein] <=> NADPH + H+ + 3-oxodecanoyl-acp in the cytosol_0. (3R)-3-Hydroxydecanoyl-[acyl-carrier-protein]:NADP+ oxidoreductase (EC 1.1.1.100, 2.3.1.85, 2.3.1.86), encoded by (kb|g.1050.peg.401) or (kb|g.1050.peg.3239) or (kb|g.1050.peg.3987) or (kb|g.1050.peg.3603).
- (R)-3-Hydroxybutanoyl-[acyl-carrier protein] <=> H2O + But-2-enoyl-[acyl-carrier protein] in the cytosol_0. (3R)-3-Hydroxybutanoyl-[acyl-carrier-protein] hydro-lyase (EC 4.2.1.58), encoded by kb|g.1050.peg.3000.
- (R)-3-Hydroxydecanoyl-[acyl-carrier protein] <=> H2O + (2E)-Decenoyl-[acp] in the cytosol_0. (3R)-3-Hydroxybutanoyl-[acyl-carrier-protein] hydro-lyase (EC 2.3.1.85, 2.3.1.86, 4.2.1.58), encoded by kb|g.1050.peg.3000.
- R-3-hydroxypalmitoyl-acyl-carrierprotein- <=> H2O + (2E)-Hexadecenoyl-[acp] in the cytosol_0. (3R)-3-Hydroxypalmitoyl-[acyl-carrier-protein] hydro-lyase (EC 2.3.1.85, 2.3.1.86, 4.2.1.61), encoded by kb|g.1050.peg.3000.
- D-3-Hydroxydodecanoyl-[acp] <=> H2O + (2E)-Dodecenoyl-[acp] in the cytosol_0. (3R)-3-Hydroxybutanoyl-[acyl-carrier-protein] hydro-lyase (EC 2.3.1.85, 2.3.1.86, 4.2.1.58), encoded by kb|g.1050.peg.3000.

Genes: kb|g.1050.peg.3000, kb|g.1050.peg.401, kb|g.1050.peg.3239, kb|g.1050.peg.3987, kb|g.1050.peg.3603, kb|g.1050.peg.3695, kb|g.1050.peg.3968